Fructose and mannose metabolism - Escherichia coli LY180
KEGG pathway ecol00051
Organism: Escherichia coli LY180 (Prokaryotes > Bacteria > Enterobacteria > Escherichia)
The steps and any description are KEGG's general ones. This genome's genes are matched to them by orthology.
Class: Metabolism > Carbohydrate metabolism

GDP-Man biosynthesis, Fru-6P => GDP-Man (module M01000, complete in this genome)
Step 1: D-Fructose 6-phosphate <=> D-Mannose 6-phosphate. D-Mannose 6-phosphate <=> D-Fructose 6-phosphate (R00772, EC 5.3.1.8). Catalysed by mannose-6-phosphate isomerase: LY180_08410.
Step 2: D-Mannose 6-phosphate <=> D-Mannose 1-phosphate (R01818, EC 5.4.2.8). Catalysed by phosphomannomutase: LY180_10445, LY180_10520.
Step 3: D-Mannose 1-phosphate => GDP-mannose. GTP + D-Mannose 1-phosphate <=> Diphosphate + GDP-mannose (R00885, EC 2.7.7.13). Catalysed by mannose-1-phosphate guanylyltransferase: cpsB (LY180_10450), cpsB (LY180_10530).

GDP-L-Fuc biosynthesis, GDP-Man => GDP-L-Fuc (module M01016, complete in this genome)
Step 1: GDP-mannose => GDP-4-dehydro-6-deoxy-D-mannose. GDP-mannose <=> GDP-4-dehydro-6-deoxy-D-mannose + H2O (R00888, EC 4.2.1.47). Catalysed by GDPmannose 4,6-dehydratase: LY180_10550.
Step 2: GDP-4-dehydro-6-deoxy-D-mannose => GDP-L-fucose. GDP-L-fucose + NADP+ <=> GDP-4-dehydro-6-deoxy-D-mannose + NADPH + H+ (R05692, EC 1.1.1.271). Catalysed by GDP-L-fucose synthase: LY180_10545.

Further reactions
D-Fructose => D-Fructose 6-phosphate. ATP + D-Fructose <=> ADP + D-Fructose 6-phosphate (R00760, EC 2.7.1.4). Catalysed by fructokinase: LY180_02300, LY180_12165.
D-Fructose 6-phosphate => D-Fructose 1,6-bisphosphate. ATP + D-Fructose 6-phosphate <=> ADP + D-Fructose 1,6-bisphosphate (R00756, EC 2.7.1.11). Catalysed by 6-phosphofructokinase 1: LY180_20535; 6-phosphofructokinase 2: LY180_08970.
D-Fructose 1,6-bisphosphate => D-Fructose 6-phosphate. D-Fructose 1,6-bisphosphate + H2O <=> D-Fructose 6-phosphate + Orthophosphate (R00762, EC 3.1.3.11). Catalysed by fructose-1,6-bisphosphatase II: LY180_15105, LY180_20585; fructose-1,6-bisphosphatase I: LY180_22225.
D-Fructose 1,6-bisphosphate <=> D-Glyceraldehyde 3-phosphate. D-Fructose 1,6-bisphosphate <=> Glycerone phosphate + D-Glyceraldehyde 3-phosphate (R01068, EC 4.1.2.13). Catalysed by fructose-bisphosphate aldolase, class II: LY180_15055; fructose-bisphosphate aldolase, class I: LY180_10965.
D-Glyceraldehyde 3-phosphate <=> Glycerone phosphate (R01015, EC 5.3.1.1). Catalysed by triosephosphate isomerase (TIM): LY180_20555.
D-Fructose 1-phosphate <=> Glycerone phosphate + D-Glyceraldehyde (R02568, EC 4.1.2.13). Catalysed by fructose-bisphosphate aldolase, class II: LY180_15055; fructose-bisphosphate aldolase, class I: LY180_10965.
D-Fructose 1-phosphate => D-Fructose 1,6-bisphosphate. ATP + D-Fructose 1-phosphate <=> ADP + D-Fructose 1,6-bisphosphate (R13203, EC 2.7.1.56). Catalysed by 1-phosphofructokinase: fruK (LY180_11330).
D-Fructose => D-Fructose 1-phosphate. Protein N(pi)-phospho-L-histidine + D-Fructose <=> Protein histidine + D-Fructose 1-phosphate (R03232, EC 2.7.1.202). Catalysed by fructose PTS system EIIBC or EIIC component: LY180_11325.
D-Mannose => D-Mannose 6-phosphate. Protein N(pi)-phospho-L-histidine + D-Mannose <=> Protein histidine + D-Mannose 6-phosphate (R02630, EC 2.7.1.191). Catalysed by mannose PTS system EIIAB component: LY180_09460; mannose PTS system EIIC component: LY180_09465; mannose PTS system EIID component: LY180_09470.
2-(alpha-D-Mannosyl)-3-phosphoglycerate => 2-O-(alpha-D-Mannosyl)-D-glycerate. 2-(alpha-D-Mannosyl)-3-phosphoglycerate + H2O <=> 2-O-(alpha-D-Mannosyl)-D-glycerate + Orthophosphate (R05790, EC 3.1.3.70). Catalysed by mannosyl-3-phosphoglycerate phosphatase: LY180_10135.
L-Rhamnose <=> L-Rhamnulose (R02437, EC 5.3.1.14). Catalysed by L-rhamnose isomerase: LY180_20250.
L-Rhamnulose => L-Rhamnulose 1-phosphate. ATP + L-Rhamnulose <=> ADP + L-Rhamnulose 1-phosphate (R03014, EC 2.7.1.5). Catalysed by rhamnulokinase: rhaB (LY180_20255).
L-Rhamnulose 1-phosphate => (S)-Lactaldehyde + Glycerone phosphate. L-Rhamnulose 1-phosphate <=> Glycerone phosphate + (S)-Lactaldehyde (R02263, EC 4.1.2.19). Catalysed by rhamnulose-1-phosphate aldolase: LY180_20245.
2-Dehydro-3-deoxy-L-rhamnonate => (S)-Lactaldehyde. 2-Dehydro-3-deoxy-L-rhamnonate <=> (S)-Lactaldehyde + Pyruvate (R02261, EC 4.1.2.53). Catalysed by 2-dehydro-3-deoxy-L-rhamnonate aldolase: LY180_11675.
D-Sorbitol <=> D-Fructose. D-Sorbitol + NAD+ <=> D-Fructose + NADH + H+ (R00875, EC 1.1.1.14). Catalysed by L-iditol 2-dehydrogenase: LY180_09235.
alpha-D-Glucose <=> D-Fructose (R00878, EC 5.3.1.5). Catalysed by xylose isomerase: LY180_18330.
D-Sorbitol => Sorbitol 6-phosphate. Protein N(pi)-phospho-L-histidine + D-Sorbitol <=> Protein histidine + Sorbitol 6-phosphate (R05820, EC 2.7.1.198). Catalysed by glucitol/sorbitol PTS system EIIA component: LY180_13700; glucitol/sorbitol PTS system EIIB component: srlE (LY180_13695); glucitol/sorbitol PTS system EIIC component: srlA (LY180_13690).
Sorbitol 6-phosphate <=> Sorbose 1-phosphate. Sorbitol 6-phosphate + NADP+ <=> Sorbose 1-phosphate + NADPH + H+ (R03234, EC 1.1.1.-). Catalysed by L-sorbose 1-phosphate reductase: LY180_15110.
Sorbitol 6-phosphate <=> D-Fructose 6-phosphate. Sorbitol 6-phosphate + NAD+ <=> D-Fructose 6-phosphate + NADH + H+ (R07133, EC 1.1.1.140). Catalysed by sorbitol-6-phosphate 2-dehydrogenase: LY180_13705.
L-Fucose <=> L-Fuculose (R03163, EC 5.3.1.25, 5.3.1.3). Catalysed by L-fucose/D-arabinose isomerase: fucI (LY180_14240).
L-Fuculose => L-Fuculose 1-phosphate. ATP + L-Fuculose <=> ADP + L-Fuculose 1-phosphate (R03241, EC 2.7.1.51). Catalysed by L-fuculokinase: LY180_14245.
L-Fuculose 1-phosphate => (S)-Lactaldehyde + Glycerone phosphate. L-Fuculose 1-phosphate <=> Glycerone phosphate + (S)-Lactaldehyde (R02262, EC 4.1.2.17). Catalysed by L-fuculose-phosphate aldolase: LY180_14230.
D-Allose => D-Allose 6-phosphate. ATP + D-Allose <=> ADP + D-Allose 6-phosphate (R03576, EC 2.7.1.55). Catalysed by allose kinase: LY180_21455.
D-Allose 6-phosphate <=> D-Allulose 6-phosphate (R09030, EC 5.3.1.6). Catalysed by ribose 5-phosphate isomerase B: LY180_21490.
D-Allulose 6-phosphate <=> D-Fructose 6-phosphate (R09031, EC 5.1.3.-). Catalysed by D-allulose-6-phosphate 3-epimerase: LY180_21460.
D-Mannitol 1-phosphate <=> D-Fructose 6-phosphate. D-Mannitol 1-phosphate + NAD+ <=> D-Fructose 6-phosphate + NADH + H+ (R00758, EC 1.1.1.17). Catalysed by mannitol-1-phosphate 5-dehydrogenase: LY180_18530.
D-Mannitol 1-phosphate <=> Mannitol. D-Mannitol 1-phosphate + H2O <=> Mannitol + Orthophosphate (R02167, EC 3.1.3.22). Catalysed by mannitol-1-/sugar-/sorbitol-6-phosphatase: LY180_11880; mannitol-1-/sugar-/sorbitol-6-/2-deoxyglucose-6-phosphatase: LY180_08990.
Mannitol => D-Mannitol 1-phosphate. Protein N(pi)-phospho-L-histidine + Mannitol <=> Protein histidine + D-Mannitol 1-phosphate (R02704, EC 2.7.1.197). Catalysed by mannitol PTS system EIIA component: cmtB (LY180_15120); mannitol PTS system EIICBA or EIICB component: LY180_15115, LY180_18525.

Modules complete in this genome
GDP-L-Fuc biosynthesis, GDP-Man => GDP-L-Fuc (M01016)
GDP-Man biosynthesis, Fru-6P => GDP-Man (M01000)
